One subsystem of Path2Models BMID000000142127, a genome-scale metabolic model of Tetrapisispora blattae (strain ATCC 34711 / CBS 6284 / DSM 70876 / NBRC 10599 / NRRL Y-10934 / UCD 77-7): 13 reactions and 10 genes.
The model assigns no subsystems; reactions are grouped by the KEGG pathway of their KEGG reaction, so a group may be only a fragment of its pathway. Arrows are two-way because the pipeline did not curate directions.

- FAD + (6Z,9Z,12Z,15Z,18Z)-Tetracosapentaenoyl-CoA ⇌ FADH2 + (2E,6Z,9Z,12Z,15Z,18Z)-Tetracosahexa-2,6,9,12,15,18-enoyl-CoA in the intracellular. R07950 (EC 1.3.3.6), encoded by POX1.
- H(+) + malonyl-CoA(5-) + palmitoyl-CoA ⇌ CoA + CO(2) + 3-oxooctadecanoyl-CoA(4-) in the intracellular. R07758 (EC 2.3.1.199), encoded by ELO3.
- H(+) + 3-oxooctadecanoyl-CoA(4-) + NADPH ⇌ 3-hydroxyoctadecanoyl-CoA(4-) + NADP(+) in the intracellular. R07759 (EC 1.1.1.-, 1.1.1.211, 1.1.1.330), encoded by IFA38.
- H2O + trans-2-octadecenoyl-CoA(4-) ⇌ 3-hydroxyoctadecanoyl-CoA(4-) in the intracellular. R07760 (EC 4.2.1.-, 4.2.1.134, 4.2.1.17, 4.2.1.74), encoded by PHS1.
- H(+) + 3-Oxostearoyl-[acp] + NADPH ⇌ 3-Hydroxyoctadecanoyl-[acp] + NADP(+) in the intracellular. R07763 (EC 1.1.1.100), encoded by IFA38.
- H2O + (2E)-Octadecenoyl-[acp] ⇌ 3-Hydroxyoctadecanoyl-[acp] in the intracellular. R07764 (EC 4.2.1.134), encoded by PHS1.
- H(+) + NADPH + trans-2-octadecenoyl-CoA(4-) ⇌ stearoyl-CoA(4-) + NADP(+) in the intracellular. R07761 (EC 1.3.1.-, 1.3.1.38), encoded by TSC13.
- 2 H(+) + 2 ferrocytochrome b5 + stearoyl-CoA(4-) + dioxygen ⇌ 2 ferricytochrome b5 + 2 H2O + oleoyl-CoA(4-) in the intracellular. steroyl-CoA,hydrogen-donor:oxygen oxidoreductase (EC 1.14.19.1), encoded by OLE1.
- CO(2) + 3-Oxostearoyl-[acp] + holo-[acyl-carrier protein] ⇌ carboxyacetyl-[acyl-carrier protein] + palmitoyl-[acyl-carrier protein] in the intracellular. R07762 (EC 2.3.1.179, 2.3.1.199, 2.3.1.41), encoded by CEM1 or ELO3.
- H(+) + NADH(2-) + (2E)-Octadecenoyl-[acp] ⇌ Octadecanoyl-[acyl-carrier protein] + NAD(+) in the intracellular. R07765 (EC 1.3.1.93), encoded by TSC13.
- Oleoyl-[acyl-carrier protein] + 2 H2O + an oxidized electron acceptor ⇌ Octadecanoyl-[acyl-carrier protein] + AH2 + dioxygen in the intracellular. Acyl-[acyl-carrier-protein],hydrogen-donor:oxygen oxidoreductase (EC 1.14.19.2), encoded by OLE1.
- FAD + (6Z,9Z,12Z,15Z,18Z,21Z)-Tetracosahexaenoyl-CoA ⇌ FADH2 + (2E,6Z,9Z,12Z,15Z,18Z,21Z)-Tetracosahepta-2,6,9,12,15,18,21-enoyl- CoA in the intracellular. R07934 (EC 1.3.3.6), encoded by POX1.
- H2O + palmitoyl-CoA ⇌ H(+) + palmitate + CoA in the intracellular. Palmitoyl-CoA hydrolase (EC 3.1.2.2, 3.1.2.22), encoded by FAA1 or TBLA0D00660 or FAA2.

Subsystem: Biosynthesis of unsaturated fatty acids